One subsystem of Unified Creole Potato Metabolic Model (oquinterol/GEMs-Phureja-Creole), a genome-scale metabolic model of an organism or community that the file does not name: 11 reactions and 31 genes.
The model file names no subsystems; reactions are grouped by the subsystem or pathway that their identifiers have in BiGG, VMH, KEGG or MetaCyc, so a group may be only a fragment of its pathway.

- ATP + Thiamin <-> AMP + TPP + H+ in the cytosol. ATP:thiamin pyrophosphotransferase (EC 2.7.6.2), encoded by g103685.t1 or g124941.t1 or g140072.t1 or g158275.t1 or g172426.t1 or g177764.t1 or g182153.t1 or g182825.t1 or g184897.t1 or g21095.t1 or g23617.t1 or g23636.t1 or g40531.t1 or g85510.t1 or g87010.t1 or g9144.t1 or g94160.t1.
- ATP + TPP <-> ADP + Thiamin triphosphate in the cytosol. ATP:thiamin pyrophosphotransferase (EC 2.7.4.15, 2.7.6.2), encoded by g103685.t1 or g124941.t1 or g140072.t1 or g158275.t1 or g172426.t1 or g177764.t1 or g182153.t1 or g182825.t1 or g184897.t1 or g21095.t1 or g23617.t1 or g23636.t1 or g40531.t1 or g85510.t1 or g87010.t1 or g9144.t1 or g94160.t1.
- H2O + Thiamin triphosphate <-> Phosphate + TPP + H+ in the cytosol. Thiamin-triphosphate phosphohydrolase (EC 3.6.1.28), no gene assigned.
- Phosphate + Thiamin <-> H2O + Thiamine phosphate + H+ in the cytosol. thiamin phosphatase, extracellular (EC 3.1.3.-, 3.1.3.100, 3.1.3.2), encoded by g101276.t1 or g44686.t1 or g48620.t1 or g48621.t1 or g71796.t1 or g74867.t1.
- Phosphate [d0] + Thiamin [d0] <-> H2O [d0] + Thiamine phosphate [d0] + H+ [cytosol]. thiamin phosphatase, extracellular (EC 3.1.3.-, 3.1.3.100, 3.1.3.2), encoded by g101276.t1 or g44686.t1 or g48620.t1 or g48621.t1 or g71796.t1 or g74867.t1.
- 4-Methyl-5--2-phosphoethyl-thiazole [d0] + 4-Amino-2-methyl-5-diphosphomethylpyrimidine [d0] <-> PPi [d0] + Thiamine phosphate [d0] + H+ [cytosol]. 2-Methyl-4-amino-5-hydroxymethylpyrimidine-diphosphate:4-methyl-5- (EC 2.5.1.3), encoded by g23549.t1.
- ATP + Toxopyrimidine <-> ADP + H+ + 4-Amino-5-phosphomethyl-2-methylpyrimidine in the d0. ATP:4-amino-5-hydroxymethyl-2-methylpyrimidine 5-phosphotransferase (EC 2.7.1.49), encoded by g23549.t1.
- ATP [d0] + H+ [d0] + 4-Amino-5-phosphomethyl-2-methylpyrimidine [d0] + H+ [cytosol] <-> ADP [d0] + 4-Amino-2-methyl-5-diphosphomethylpyrimidine [d0]. ATP:4-amino-2-methyl-5-phosphomethylpyrimidine phosphotransferase (EC 2.7.4.7), encoded by g23549.t1.
- S-Adenosyl-L-methionine [d0] + AIR [d0] <-> Formate [d0] + L-Methionine [d0] + 2 H+ [d0] + CO [d0] + 4-Amino-5-phosphomethyl-2-methylpyrimidine [d0] + 5'-Deoxyadenosine [d0] + H+ [cytosol]. 5-amino-1-(5-phospho-D-ribosyl)imidazole formate-lyase (decarboxylating, 4-amino-2-methyl-5-phosphomethylpyrimidine-forming) (EC 4.1.99.17), encoded by g87609.t1.
- ATP + 4-Methyl-5--2-hydroxyethyl-thiazole <-> ADP + H+ + 4-Methyl-5--2-phosphoethyl-thiazole in the cytosol. ATP:4-methyl-5-(2-hydroxyethyl)-thiazole 2-phosphotransferase (EC 2.7.1.50), encoded by g86520.t1.
- Pyruvate + H+ + Glyceraldehyde3-phosphate <-> CO2 + 1-deoxy-D-xylulose5-phosphate in the d0. 1-Deoxy-D-xylulose-5-phosphate pyruvate-lyase (carboxylating) (EC 2.2.1.7), encoded by g134423.t1 or g136430.t1 or g175241.t1 or g176037.t1 or g20655.t1.

Genes: g103685.t1, g124941.t1, g140072.t1, g158275.t1, g172426.t1, g177764.t1, g182153.t1, g182825.t1, g184897.t1, g21095.t1, g23617.t1, g23636.t1, g40531.t1, g85510.t1, g87010.t1, g9144.t1, g94160.t1, g101276.t1, g44686.t1, g48620.t1, g48621.t1, g71796.t1, g74867.t1, g23549.t1, g86520.t1, g134423.t1, g136430.t1, g175241.t1, g176037.t1, g20655.t1, g87609.t1

Subsystem: Thiamine metabolism